One subsystem of Rectum.out.p_ctg.gfa.seq.fa.len.linear.fa.bin.313 (ParkinsonLab/ChickenGIT_modeling), a genome-scale metabolic model of an organism or community that the file does not name: 12 reactions and 1 gene.

- H2O + Cys-Gly -> Glycine + L-Cysteine in the cytosol. L-cysteinylglycine dipeptidase (EC 3.4.13.18), encoded by Rectum_out_p_ctg_gfa_seq_fa_len_linear_f_629461_630837. KEGG R00899; MetaNetX MNXR95828.
- H2O + Carnosine <-> beta-Alanine + L-Histidine in the cytosol. Nalpha-(beta-alanyl)-L-histidine hydrolase (EC 3.4.13.18), encoded by Rectum_out_p_ctg_gfa_seq_fa_len_linear_f_629461_630837. KEGG R01166; MetaNetX MNXR106849.
- H2O + Homocarnosine <-> L-Histidine + GABA in the cytosol. alpha-Aminobutyryl histidine hydrolase (EC 3.4.13.18), encoded by Rectum_out_p_ctg_gfa_seq_fa_len_linear_f_629461_630837. KEGG R01992; MetaNetX MNXR95133.
- H2O + L-alanine-L-glutamate <-> L-Glutamate + L-Alanine in the cytosol. L-alanyl-gamma-L-glutamate peptidase (EC 3.4.13.18), encoded by Rectum_out_p_ctg_gfa_seq_fa_len_linear_f_629461_630837. MetaNetX MNXR101011.
- H2O + ala-L-asp-L -> L-Aspartate + L-Alanine in the cytosol. aminopeptidase (EC 3.4.13.18), encoded by Rectum_out_p_ctg_gfa_seq_fa_len_linear_f_629461_630837. MetaNetX MNXR123344.
- H2O + Gly-Met -> L-Methionine + Glycine in the cytosol. aminopeptidase (EC 3.4.13.18), encoded by Rectum_out_p_ctg_gfa_seq_fa_len_linear_f_629461_630837. MetaNetX MNXR123343.
- H2O + gly-asp-L -> L-Aspartate + Glycine in the cytosol. aminopeptidase (EC 3.4.13.18), encoded by Rectum_out_p_ctg_gfa_seq_fa_len_linear_f_629461_630837. MetaNetX MNXR123354.
- H2O + Ala-Gln -> L-Glutamine + L-Alanine in the cytosol. aminopeptidase (EC 3.4.13.18), encoded by Rectum_out_p_ctg_gfa_seq_fa_len_linear_f_629461_630837. MetaNetX MNXR123345.
- H2O + L-alanylglycine -> L-Alanine + Glycine in the cytosol. aminopeptidase (EC 3.4.13.18), encoded by Rectum_out_p_ctg_gfa_seq_fa_len_linear_f_629461_630837. MetaNetX MNXR123346.
- H2O + Ala-His -> L-Alanine + L-Histidine in the cytosol. aminopeptidase (EC 3.4.13.18), encoded by Rectum_out_p_ctg_gfa_seq_fa_len_linear_f_629461_630837. MetaNetX MNXR123347.
- H2O + Ala-Leu -> L-Alanine + L-Leucine in the cytosol. aminopeptidase (EC 3.4.13.18), encoded by Rectum_out_p_ctg_gfa_seq_fa_len_linear_f_629461_630837. MetaNetX MNXR123348.
- H2O + Gly-Gln -> L-Glutamine + Glycine in the cytosol. aminopeptidase (EC 3.4.13.18), encoded by Rectum_out_p_ctg_gfa_seq_fa_len_linear_f_629461_630837. MetaNetX MNXR123351.

Subsystem: muropeptide degradation